Automatically generated from KEGG database (eljungqvist/eciGEL): Amino sugar and nucleotide sugar metabolism
Organism: an organism or community that the file does not name
29 reactions and 12 genes.

1. ATP:N-acyl-D-mannosamine 6-phosphotransferase (R02705), EC 2.7.1.60
   ATP + N-Acetyl-D-mannosamine + 0.136411 prot_AKU25757.1 => ADP + H+ + N-Acetyl-D-mannosamine 6-phosphate  (cytosol)
   Genes: IB49_04020
   Note: Included by getKEGGModelForOrganism (using HMMs)

2. rxn07474 (R07659), EC 2.6.1.87
   2-Oxoglutarate + UDP-L-Ara4N + 0.848559 prot_AKU26408.1 => L-Glutamate + UDP-L-Ara4O  (cytosol)
   Genes: IB49_08005
   Note: Included by getKEGGModelForOrganism (using HMMs)

3. UDP-2-acetamido-3-amino-2,3-dideoxy-alpha-D-glucuronate:2-oxoglutarate aminotransferase (R10141), EC 2.6.1.98
   2-Oxoglutarate + UDP-2-acetamido-3-amino-2,3-dideoxy-alpha-D-glucuronate + 1.10749 prot_AKU26408.1 => L-Glutamate + UDP-2-acetamido-2-deoxy-alpha-D-ribo-hex-3-uluronate  (cytosol)
   Genes: IB49_08005
   Note: Included by getKEGGModelForOrganism (using HMMs)

4. UDP-N-acetyl-2-amino-2-deoxy-alpha-D-glucuronate:NAD+ 3-oxidoreductase (reversible) (R10140_REV), EC 1.1.1.335
   NADH + H+ + UDP-2-acetamido-2-deoxy-alpha-D-ribo-hex-3-uluronate + 0.0358511 prot_AKU26406.1 => NAD+ + UDP-N-acetyl-2-amino-2-deoxy-D-glucuronate  (cytosol)
   Genes: IB49_07995
   Note: Included by getKEGGModelForOrganism (using HMMs)

5. UDP-N-acetyl-2-amino-2-deoxy-alpha-D-glucuronate:NAD+ 3-oxidoreductase (R10140), EC 1.1.1.335
   NAD+ + UDP-N-acetyl-2-amino-2-deoxy-D-glucuronate + 0.253825 prot_AKU26406.1 => NADH + H+ + UDP-2-acetamido-2-deoxy-alpha-D-ribo-hex-3-uluronate  (cytosol)
   Genes: IB49_07995
   Note: Included by getKEGGModelForOrganism (using HMMs)

6. GDP-4-amino-4,6-dideoxy-alpha-D-mannose:2-oxoglutarate aminotransferase (R10460), EC 2.6.1.102
   2-Oxoglutarate + GDP-4-amino-4,6-dideoxy-alpha-D-mannose + 0.657267 prot_AKU26408.1 => L-Glutamate + GDP-4-dehydro-6-deoxy-D-mannose  (cytosol)
   Genes: IB49_08005
   Note: Included by getKEGGModelForOrganism (using HMMs)

7. UTP:N-acetyl-alpha-D-glucosamine-1-phosphate uridylyltransferase (R00416), EC 2.7.7.23
   UTP + H+ + N-Acetyl-alpha-D-glucosamine 1-phosphate + 0.0850315 prot_AKU26791.1 => Diphosphate + UDP-N-acetyl-alpha-D-glucosamine  (cytosol)
   Genes: IB49_10420
   Note: Included by getKEGGModelForOrganism (using HMMs)

8. UTP:N-acetyl-alpha-D-glucosamine-1-phosphate uridylyltransferase (reversible) (R00416_REV), EC 2.7.7.23
   Diphosphate + UDP-N-acetyl-alpha-D-glucosamine + 0.471924 prot_AKU26791.1 => UTP + H+ + N-Acetyl-alpha-D-glucosamine 1-phosphate  (cytosol)
   Genes: IB49_10420
   Note: Included by getKEGGModelForOrganism (using HMMs)

9. UDP-N-acetyl-D-glucosamine 4-epimerase (R00418), EC 5.1.3.2, 5.1.3.7
   UDP-N-acetyl-alpha-D-glucosamine + 0.052583 prot_AKU26579.1 => UDP-N-acetyl-D-galactosamine  (cytosol)
   Genes: IB49_09140
   Note: Included by getKEGGModelForOrganism (using HMMs)

10. UDP-N-acetyl-D-glucosamine 4-epimerase (reversible) (R00418_REV), EC 5.1.3.2, 5.1.3.7
   UDP-N-acetyl-D-galactosamine + 0.967621 prot_AKU26579.1 => UDP-N-acetyl-alpha-D-glucosamine  (cytosol)
   Genes: IB49_09140
   Note: Included by getKEGGModelForOrganism (using HMMs)

11. UDP-N-acetyl-D-glucosamine 2-epimerase (R00420), EC 5.1.3.14
   UDP-N-acetyl-alpha-D-glucosamine + 0.252655 prot_AKU26404.1 => UDP-N-acetyl-D-mannosamine  (cytosol)
   Genes: IB49_07975
   Note: Included by getKEGGModelForOrganism (using HMMs)

12. UDP-N-acetyl-D-glucosamine 2-epimerase (reversible) (R00420_REV), EC 5.1.3.14
   UDP-N-acetyl-D-mannosamine + 0.139682 prot_AKU26404.1 => UDP-N-acetyl-alpha-D-glucosamine  (cytosol)
   Genes: IB49_07975
   Note: Included by getKEGGModelForOrganism (using HMMs)

13. UDP-N-acetyl-D-glucosamine:NAD+ 6-oxidoreductase (R00421), EC 1.1.1.136
   H2O + 2 NAD+ + UDP-N-acetyl-alpha-D-glucosamine + 0.941812 prot_AKU26405.1 => 2 NADH + 3 H+ + UDP-N-acetyl-2-amino-2-deoxy-D-glucuronate  (cytosol)
   Genes: IB49_07990
   Note: Included by getKEGGModelForOrganism (using HMMs)

14. UDP-N-acetyl-alpha-D-mannosamine:NAD+ 6-oxidoreductase (R03317), EC 1.1.1.336
   H2O + 2 NAD+ + UDP-N-acetyl-D-mannosamine + 0.467737 prot_AKU26405.1 => 2 NADH + 2 H+ + UDP-N-acetyl-D-mannosaminouronate  (cytosol)
   Genes: IB49_07990
   Note: Included by getKEGGModelForOrganism (using HMMs)

15. rxn04703 (R06894), EC 1.1.1.-
   H2O + 2 NAD+ + UDP-N-acetyl-D-galactosamine + 0.578028 prot_AKU26405.1 => 2 NADH + 2 H+ + UDP-N-acetyl-D-galactosaminuronic acid  (cytosol)
   Genes: IB49_07990
   Note: Included by getKEGGModelForOrganism (using HMMs)

16. D-glucosamine-6-phosphate aminohydrolase (ketol isomerizing); (R00765), EC 3.5.99.6
   H2O + D-Glucosamine 6-phosphate + 0.0774769 prot_AKU25622.1 => Ammonia + D-Fructose 6-phosphate  (cytosol)
   Genes: IB49_03165
   Note: Included by getKEGGModelForOrganism (using HMMs)

17. D-glucosamine-6-phosphate aminohydrolase (ketol isomerizing); (reversible) (R00765_REV), EC 3.5.99.6
   Ammonia + D-Fructose 6-phosphate + 0.147387 prot_AKU25622.1 => H2O + D-Glucosamine 6-phosphate  (cytosol)
   Genes: IB49_03165
   Note: Included by getKEGGModelForOrganism (using HMMs)

18. D-Glucosamine 1-phosphate 1,6-phosphomutase; (reversible) (R02060_REV), EC 5.4.2.10
   H+ + D-Glucosamine 6-phosphate + 0.0519545 prot_AKU26897.1 => alpha-D-Glucosamine 1-phosphate  (cytosol)
   Genes: IB49_11115
   Note: Included by getKEGGModelForOrganism (using HMMs)

19. D-Glucosamine 1-phosphate 1,6-phosphomutase; (R02060), EC 5.4.2.10
   alpha-D-Glucosamine 1-phosphate + 0.0344682 prot_AKU26897.1 => H+ + D-Glucosamine 6-phosphate  (cytosol)
   Genes: IB49_11115
   Note: Included by getKEGGModelForOrganism (using HMMs)

20. Acetyl-CoA:D-glucosamine-1-phosphate N-acetyltransferase (R05332), EC 2.3.1.157
   Acetyl-CoA + alpha-D-Glucosamine 1-phosphate + 0.0788404 prot_AKU26791.1 => CoA + H+ + N-Acetyl-alpha-D-glucosamine 1-phosphate  (cytosol)
   Genes: IB49_10420
   Note: Included by getKEGGModelForOrganism (using HMMs)

21. UDP-glucuronate 4-epimerase (R01385), EC 5.1.3.6
   UDP-glucuronate + 0.386526 prot_AKU26579.1 => UDP-D-galacturonate  (cytosol)
   Genes: IB49_09140
   Note: Included by getKEGGModelForOrganism (using HMMs)

22. UDP-glucuronate 4-epimerase (reversible) (R01385_REV), EC 5.1.3.6
   UDP-D-galacturonate + 0.361589 prot_AKU26579.1 => UDP-glucuronate  (cytosol)
   Genes: IB49_09140
   Note: Included by getKEGGModelForOrganism (using HMMs)

23. UDP-L-arabinose 4-epimerase (R01473), EC 5.1.3.5
   UDP-L-arabinose + 0.655019 prot_AKU26568.1 => UDP-D-xylose  (cytosol)
   Genes: IB49_09080
   Note: Included by getKEGGModelForOrganism (using HMMs)

24. UDP-L-arabinose 4-epimerase (reversible) (R01473_REV), EC 5.1.3.5
   UDP-D-xylose + 0.603866 prot_AKU26568.1 => UDP-L-arabinose  (cytosol)
   Genes: IB49_09080
   Note: Included by getKEGGModelForOrganism (using HMMs)

25. N-Acetyl-D-glucosamine-6-phosphate amidohydrolase (R02059), EC 3.5.1.25
   H2O + N-Acetyl-D-glucosamine 6-phosphate + 0.653599 prot_AKU25623.1 => Acetate + H+ + D-Glucosamine 6-phosphate  (cytosol)
   Genes: IB49_03170
   Note: Included by getKEGGModelForOrganism (using HMMs)

26. (R)-lactate hydro-lyase (adding N-acetyl-D-glucosamine 6-phosphate; N-acetylmuramate 6-phosphate-forming) (R08555), EC 4.2.1.126
   (R)-Lactate + N-Acetyl-D-glucosamine 6-phosphate + 0.0239809 prot_AKU25431.1 => H2O + N-Acetylmuramic acid 6-phosphate  (cytosol)
   Genes: IB49_01795
   Note: Included by getKEGGModelForOrganism (using HMMs)

27. (R)-lactate hydro-lyase (adding N-acetyl-D-glucosamine 6-phosphate; N-acetylmuramate 6-phosphate-forming) (reversible) (R08555_REV), EC 4.2.1.126
   H2O + N-Acetylmuramic acid 6-phosphate + 0.309826 prot_AKU25431.1 => (R)-Lactate + N-Acetyl-D-glucosamine 6-phosphate  (cytosol)
   Genes: IB49_01795
   Note: Included by getKEGGModelForOrganism (using HMMs)

28. 2,3-diacetamido-2,3-dideoxy-alpha-D-glucuronate 2-epimerase (R09600), EC 5.1.3.23
   UDP-2,3-diacetamido-2,3-dideoxy-alpha-D-glucuronate + 0.455625 prot_AKU26404.1 => UDP-2,3-diacetamido-2,3-dideoxy-alpha-D-mannuronate  (cytosol)
   Genes: IB49_07975
   Note: Included by getKEGGModelForOrganism (using HMMs)

29. 2,3-diacetamido-2,3-dideoxy-alpha-D-glucuronate 2-epimerase (reversible) (R09600_REV), EC 5.1.3.23
   UDP-2,3-diacetamido-2,3-dideoxy-alpha-D-mannuronate + 0.318483 prot_AKU26404.1 => UDP-2,3-diacetamido-2,3-dideoxy-alpha-D-glucuronate  (cytosol)
   Genes: IB49_07975
   Note: Included by getKEGGModelForOrganism (using HMMs)

Genes: IB49_10420, IB49_09140, IB49_07975, IB49_07990, IB49_03165, IB49_09080, IB49_03170, IB49_11115, IB49_04020, IB49_08005, IB49_01795, IB49_07995